Cardiolipin Biosynthesis CL(10:0/10:0/18:1(9Z)/28:0) (SMP0002819, PW003617)

Organism: Saccharomyces cerevisiae
Category: Metabolite Pathway / Metabolic

Summary:
The biosynthesis of cardiolipin (CL) begins in the endoplasmic reticulum. Glycerone phosphate interacts with an NADPH resulting in the release of NADP and glycerol 3-phosphate. Glycerol 3-phosphate reacts with glycerol-3-phosphate O-acyltransferase resulting in the release of 1-acyl-sn-glycerol 3-phosphate (lysophosphatidic acid or LysoPA). The resulting compound reacts with an acyl-CoA via lysophosphatidate acyltransferase, resulting in the release of a phosphatidic acid (PA or 1,2-diacyl-sn-glycerol 3-phosphate). Phosphatidic acid is transported to the mitochondrial outer membrane. Once in, it gets transported into the mitochondrial inner membrane. The phosphatidic acid reacts with cytidine triphosphate through a phosphatidate cytidyltransferase resulting in the release of a CDP-diacylglycerol (CDP-DG). The resulting compound reacts with a glycerol 3-phosphate through a CDP-diacylglycerol-glycerol-3-phosphate 3-phosphatidyltransferase resulting in the release of cytidine monophosphate and phosphatidylglycerophosphate (PGP). PGP reacts with phosphatidylglycerophosphatase GEP4 resulting in the release of phosphatidylglycerol (PG). PG reacts with a CDP-DG through a cardiolipin synthase resulting in the release of CL and cytidine monophosphate. Cardiolipin remodelling begins with the removal of an acyl chain to form 1-monolysocardiolipin (1-MLCL) via the lipase Cld1p. This is followed by the enzyme Taz1p transferring an acyl chain from a phospholipid (e.g. phosphatidylcholine) to reform cardiolipin.

Reactions and transport:
1. Hydrogen Ion + Glycerone phosphate + NADPH => NADP + Glycerol 3-phosphate
2. (2E)-Hexadecenoyl-CoA + Glycerol 3-phosphate => Coenzyme A + 1-palmitoylglycerol 3-phosphate; catalyst: Glycerol-3-phosphate O-acyltransferase (GPT2, SCT1)
3. Palmityl-CoA + 1-palmitoylglycerol 3-phosphate => Coenzyme A + PA(10:0/10:0); catalyst: oleoyl-CoA: lysophosphatidate acyltransferase (LOA1, ALE1, TGL4, SLC1, TGL5)
4. Transport: PA(10:0/10:0) [Mitochondrial Outer Membrane] => PA(10:0/10:0) [Inner Membrane]; transporter: Ups1/Mdm35p heterodimer (UPS1, MDM35)
5. Transport: PA(10:0/10:0) [Endoplasmic Reticulum] => PA(10:0/10:0) [Mitochondrial Outer Membrane]; transporter: ERMES COMPLEX (MMM1, MDM12, MDM10, MDM34)
6. Cytidine triphosphate + Hydrogen Ion + PA(10:0/10:0) => CDP-DG(10:0/10:0) + Pyrophosphate; catalyst: Phosphatidate cytidylyltransferase (CDS1, TAM41); EC 2.7.7.41
7. CDP-DG(10:0/10:0) + Glycerol 3-phosphate => Cytidine monophosphate + PGP(10:0/10:0) + Hydrogen Ion; catalyst: CDP-diacylglycerol--glycerol-3-phosphate 3-phosphatidyltransferase (PGS1); EC 2.7.8.5
8. PGP(10:0/10:0) + Water => PG(10:0/10:0) + Phosphate; catalyst: Phosphatidylglycerophosphatase GEP4, mitochondrial (GEP4); EC 3.1.3.27
9. PG(10:0/10:0) + CDP-DG(18:1(9Z)/28:0) => Cytidine monophosphate + CL(10:0/10:0/18:1(9Z)/28:0) + Hydrogen Ion; catalyst: Cardiolipin synthase (CMP-forming) (CRD1); EC 2.7.8.41
10. CL(10:0/10:0/18:1(9Z)/28:0) => CL(10:0/10:0/18:1(9Z)/28:0) (the change is not specified)
11. CL(10:0/10:0/18:1(9Z)/28:0) => 1-MLCL(0:0/10:0/10:0/18:1(9Z)); catalyst: lipase Cldp1 (CENPK1137D_3078)
12. 1-MLCL(0:0/10:0/10:0/18:1(9Z)) => 2-MLCL(10:0/10:0/18:1(9Z)/0:0)
13. 2-MLCL(10:0/10:0/18:1(9Z)/0:0) => 2-MLCL(10:0/10:0/18:1(9Z)/0:0) (the change is not specified)
14. 2-MLCL(10:0/10:0/18:1(9Z)/0:0) => CL(10:0/10:0/18:1(9Z)/28:0); catalyst: transacylase Taz1p (CENPK1137D_1833)

Proteins:
Glycerol-3-phosphate O-acyltransferase 2 (GPT2, P36148); Glycerol-3-phosphate O-acyltransferase 1 (SCT1, P32784); acyl-CoA:lyso-phospholipid acyltransferase (ALE1, Q08548); Probable 1-acyl-sn-glycerol-3-phosphate acyltransferase (SLC1, P33333); Lipase 4 (TGL4, P36165); Lysophosphatidic acid:oleoyl-CoA acyltransferase 1 (LOA1, Q06508); Lipase 5 (TGL5, Q12043); CDP-diacylglycerol--glycerol-3-phosphate 3-phosphatidyltransferase (PGS1, P25578); Phosphatidate cytidylyltransferase, mitochondrial (TAM41, P53230); Phosphatidylglycerophosphatase GEP4, mitochondrial (GEP4, P38812); Protein UPS1, mitochondrial (UPS1, Q05776); Mitochondrial distribution and morphology protein 34 (MDM34, P53083); Phosphatidate cytidylyltransferase (CDS1, P38221); Mitochondrial distribution and morphology protein 35 (MDM35, O60200); Maintenance of mitochondrial morphology protein 1 (MMM1, P41800); Mitochondrial distribution and morphology protein 10 (MDM10, P18409); Mitochondrial distribution and morphology protein 12 (MDM12, Q92328); Cardiolipin synthase (CMP-forming) (CRD1, Q07560); lipase Cldp1 (CENPK1137D_3078, N1P9W4); transacylase Taz1p (CENPK1137D_1833, N1NWI7)

Metabolites:
(2E)-Hexadecenoyl-CoA; 1-MLCL(0:0/10:0/10:0/18:1(9Z)); 1-palmitoylglycerol 3-phosphate; 2-MLCL(10:0/10:0/18:1(9Z)/0:0); CDP-DG(10:0/10:0); CDP-DG(18:1(9Z)/28:0); CL(10:0/10:0/18:1(9Z)/28:0); Coenzyme A; Cytidine monophosphate; Cytidine triphosphate; Glycerol 3-phosphate; Glycerone phosphate; Hydrogen Ion; NADP; NADPH; PA(10:0/10:0); PG(10:0/10:0); PGP(10:0/10:0); Palmityl-CoA; Phosphate; Pyrophosphate; Water

References:
PMID 8196651, PMID 7961476, PMID 15210723, PMID 7476212, PMID 8789261, PMID 9169874, PMID 11544256, PMID 8196765, PMID 24374639, PMID 7608137, PMID 1332308, PMID 8972579, PMID 8203164